A KEGG organism pathway
Organism: Methylobacterium sp. DM1 (Prokaryotes > Bacteria > Alphaproteobacteria > Methylobacterium)
Genes are placed on KEGG's reference pathway by orthology. The organism may not use every step.
Only part of this genome's gene assignments is listed here.

Reactions:
* Squalene <=> Diploptene (R07322, EC 5.4.99.17). Catalysed by squalene-hopene/tetraprenyl-beta-curcumene cyclase: shc (C0214_10795).
* Squalene => Diplopterol. Squalene + H2O <=> Diplopterol (R07323, EC 4.2.1.129). Catalysed by squalene-hopene/tetraprenyl-beta-curcumene cyclase: shc.

The pathway described above: Sesquiterpenoid and triterpenoid biosynthesis - Methylobacterium sp. DM1
KEGG pathway metd00909
Class: Metabolism > Metabolism of terpenoids and polyketides

Sesquiterpenoids (C15 terpenoids) are a group of terpenoids consisting of three isoprene units. They are derive from farnesyl diphosphate (FPP) and can be cyclized to produce various skeletal structures. Sesquiterpenoid biosynthesis begins with the loss of diphosphate from FPP under the action of sesquiterpene synthesis enzymes, generating an allylic cation that is highly susceptible to intramolecular attacks. Cyclization of the farnesyl cation may take place onto either of the remaining double bonds with the result that 6-, 10-, or 11-membered rings may be formed. Many sesquiterpenoids have been isolated from plants, fungi, marine organisms, and Streptomyces species. This map shows a few examples of acyclic and cyclic sesquiterpenoids.
